Pathway: Microbial metabolism in diverse environments - Marinagarivorans cellulosilyticus (part 2 of 2)
KEGG pathway marq01120
Organism: Marinagarivorans cellulosilyticus (Prokaryotes > Bacteria > other Gammaproteobacteria > Marinagarivorans)
Derived from the reference map by orthology, which does not show that the pathway is active here.
Only part of this genome's gene assignments is listed here.

[Further reactions]
L-Glutamyl-tRNA(Glu) <=> (S)-4-Amino-5-oxopentanoate. L-Glutamyl-tRNA(Glu) + NADPH + H+ <=> (S)-4-Amino-5-oxopentanoate + tRNA(Glu) + NADP+ (R04109, EC 1.2.1.70). Catalysed by glutamyl-tRNA reductase: MARGE09_P0285.
(S)-4-Amino-5-oxopentanoate <=> 5-Aminolevulinate. 5-Aminolevulinate <=> (S)-4-Amino-5-oxopentanoate (R02272, EC 5.4.3.8). Catalysed by glutamate-1-semialdehyde 2,1-aminomutase: MARGE09_P0608.
5-Aminolevulinate <=> Porphobilinogen. 2 5-Aminolevulinate <=> Porphobilinogen + 2 H2O (R00036, EC 4.2.1.24). Catalysed by porphobilinogen synthase: MARGE09_P2917.
Porphobilinogen <=> Hydroxymethylbilane. 4 Porphobilinogen + H2O <=> Hydroxymethylbilane + 4 Ammonia (R00084, EC 2.5.1.61). Catalysed by hydroxymethylbilane synthase: MARGE09_P1568.
Hydroxymethylbilane <=> Uroporphyrinogen III. Hydroxymethylbilane <=> Uroporphyrinogen III + H2O (R03165, EC 4.2.1.75). Catalysed by uroporphyrinogen-III synthase: MARGE09_P0866, MARGE09_P3623.
Uroporphyrinogen III <=> Precorrin 2. 2 S-Adenosyl-L-methionine + Uroporphyrinogen III <=> 2 S-Adenosyl-L-homocysteine + Precorrin 2 (R03194, EC 2.1.1.107). Catalysed by uroporphyrin-III C-methyltransferase / precorrin-2 dehydrogenase / sirohydrochlorin ferrochelatase: MARGE09_P2734; uroporphyrin-III C-methyltransferase: MARGE09_P3624.
Precorrin 2 <=> Sirohydrochlorin. Precorrin 2 + NAD+ <=> Sirohydrochlorin + NADH + H+ (R03947, EC 1.3.1.76). Catalysed by uroporphyrin-III C-methyltransferase / precorrin-2 dehydrogenase / sirohydrochlorin ferrochelatase: MARGE09_P2734.
3-Phospho-D-glycerate <=> 3-Phosphonooxypyruvate. 3-Phospho-D-glycerate + NAD+ <=> 3-Phosphonooxypyruvate + NADH + H+ (R01513, EC 1.1.1.95). Catalysed by D-3-phosphoglycerate dehydrogenase / 2-oxoglutarate reductase: MARGE09_P1504, MARGE09_P1818.
Glycerone phosphate <=> Methylglyoxal. Glycerone phosphate <=> Methylglyoxal + Orthophosphate (R01016, EC 4.2.3.3). Catalysed by methylglyoxal synthase: MARGE09_P3510.
D-Fructose 6-phosphate <=> D-Erythrose 4-phosphate. D-Fructose 6-phosphate + Orthophosphate <=> Acetyl phosphate + D-Erythrose 4-phosphate + H2O (R00761, EC 4.1.2.22). Catalysed by xylulose-5-phosphate/fructose-6-phosphate phosphoketolase: MARGE09_P3565.
D-Ribose 5-phosphate <=> 5-Phospho-alpha-D-ribose 1-diphosphate. ATP + D-Ribose 5-phosphate <=> AMP + 5-Phospho-alpha-D-ribose 1-diphosphate (R01049, EC 2.7.6.1). Catalysed by ribose-phosphate pyrophosphokinase: MARGE09_P0281.
Glutaconyl-1-CoA <=> Crotonoyl-CoA. Glutaconyl-1-CoA <=> Crotonoyl-CoA + CO2 (R03028, EC 1.3.8.6, 7.2.4.5). Catalysed by carboxybiotin decarboxylase: MARGE09_P3405.
L-Serine <=> O-Acetyl-L-serine. L-Serine + Acetyl-CoA <=> O-Acetyl-L-serine + CoA (R00586, EC 2.3.1.30). Catalysed by serine O-acetyltransferase: MARGE09_P3105, MARGE09_P3947.
Hydrogen sulfide + O-Acetyl-L-serine <=> Acetate + L-Cysteine. O-Acetyl-L-serine + Hydrogen sulfide <=> L-Cysteine + Acetate (R00897, EC 2.5.1.47). Catalysed by cysteine synthase: MARGE09_P2765.
L-Serine <=> 5,10-Methylenetetrahydromethanopterin. L-Serine + 5,6,7,8-Tetrahydromethanopterin <=> 5,10-Methylenetetrahydromethanopterin + Glycine + H2O (R09099, EC 2.1.2.1). Catalysed by glycine hydroxymethyltransferase: MARGE09_P1302.
2-Phospho-D-glycerate <=> 3-Phospho-D-glycerate (R01518, EC 5.4.2.12). Catalysed by 2,3-bisphosphoglycerate-independent phosphoglycerate mutase: MARGE09_P2075.
alpha-D-Glucose 6-phosphate <=> beta-D-Fructose 6-phosphate (R02740, EC 5.3.1.9). Catalysed by glucose-6-phosphate isomerase: MARGE09_P0620.
3-Fumarylpyruvate <=> Fumarate + Pyruvate. 3-Fumarylpyruvate + H2O <=> Fumarate + Pyruvate (R01085, EC 3.7.1.20). Catalysed by fumarylpyruvate hydrolase: MARGE09_P1799.
4-Hydroxybenzoate <=> Phenol. 4-Hydroxybenzoate <=> Phenol + CO2 (R01238, EC 4.1.1.61). Catalysed by flavin prenyltransferase: MARGE09_P1725.
S-(Hydroxymethyl)glutathione <=> S-Formylglutathione. S-(Hydroxymethyl)glutathione + NAD+ <=> S-Formylglutathione + NADH + H+ (R06983, EC 1.1.1.284). Catalysed by S-(hydroxymethyl)glutathione dehydrogenase / alcohol dehydrogenase: MARGE09_P1206.
S-Formylglutathione <=> Formate. S-Formylglutathione + H2O <=> Formate + Glutathione (R00527, EC 3.1.2.12). Catalysed by S-formylglutathione hydrolase: MARGE09_P1207.
D-Gluconic acid <=> 6-Phospho-D-gluconate. ATP + D-Gluconic acid <=> ADP + 6-Phospho-D-gluconate (R01737, EC 2.7.1.12). Catalysed by gluconokinase: MARGE09_P1272.
L-Aspartate 4-semialdehyde <=> (2S,4S)-4-Hydroxy-2,3,4,5-tetrahydrodipicolinate. L-Aspartate 4-semialdehyde + Pyruvate <=> (2S,4S)-4-Hydroxy-2,3,4,5-tetrahydrodipicolinate + H2O (R10147, EC 4.3.3.7). Catalysed by 4-hydroxy-tetrahydrodipicolinate synthase: MARGE09_P1121.
3-Hydroxypimeloyl-CoA <=> 3-Oxopimeloyl-CoA. 3-Hydroxypimeloyl-CoA + NAD+ <=> 3-Oxopimeloyl-CoA + NADH + H+ (R05305, EC 1.1.1.35). Catalysed by 3-hydroxyacyl-CoA dehydrogenase / enoyl-CoA hydratase / 3-hydroxybutyryl-CoA epimerase / enoyl-CoA isomerase: MARGE09_P2275.
3-Oxopimeloyl-CoA <=> Glutaryl-CoA. 3-Oxopimeloyl-CoA + CoA <=> Glutaryl-CoA + Acetyl-CoA (R05586, EC 2.3.1.16). Catalysed by acetyl-CoA acyltransferase: MARGE09_P2276.
Urea <=> HCO3- + Ammonia. Urea + 2 H2O <=> HCO3- + 2 Ammonia (R13420, EC 3.5.1.5). Catalysed by urease subunit alpha: MARGE09_P1604; urease subunit beta: MARGE09_P1603; urease subunit gamma: MARGE09_P1602.
Ammonia <=> L-Glutamine. ATP + L-Glutamate + Ammonia <=> ADP + Orthophosphate + L-Glutamine (R00253, EC 6.3.1.2). Catalysed by glutamine synthetase: MARGE09_P0258, MARGE09_P2421.
3'-Phosphoadenylyl sulfate <=> Adenylyl sulfate. 3'-Phosphoadenylyl sulfate + H2O <=> Adenylyl sulfate + Orthophosphate (R00508, EC 3.1.3.7). Catalysed by 3'(2'), 5'-bisphosphate nucleotidase: MARGE09_P3161.
Thiosulfate <=> Sulfite. Thiosulfate + Cyanide ion <=> Sulfite + Thiocyanate (R01931, EC 2.8.1.1). Catalysed by thiosulfate sulfurtransferase: MARGE09_P3235.
D-Glucose 1-phosphate <=> UDP-glucose. UTP + D-Glucose 1-phosphate <=> Diphosphate + UDP-glucose (R00289, EC 2.7.7.9). Catalysed by UTP--glucose-1-phosphate uridylyltransferase: MARGE09_P0944.
UDP-glucose <=> UDP-glucuronate. UDP-glucose + H2O + 2 NAD+ <=> UDP-glucuronate + 2 NADH + 2 H+ (R00286, EC 1.1.1.22). Catalysed by UDPglucose 6-dehydrogenase: MARGE09_P2548.
O-Phospho-L-serine <=> L-Serine. O-Phospho-L-serine + H2O <=> L-Serine + Orthophosphate (R00582, EC 3.1.3.3). Catalysed by phosphoserine phosphatase: MARGE09_P2451; phosphoserine / homoserine phosphotransferase: MARGE09_P0578.
(R)-Lactate <=> Pyruvate. (R)-Lactate + NAD+ <=> Pyruvate + NADH + H+ (R00704, EC 1.1.1.28). Catalysed by D-lactate dehydrogenase: MARGE09_P0235.
Ethanol <=> Acetaldehyde. Ethanol + NAD+ <=> Acetaldehyde + NADH + H+ (R00754, EC 1.1.1.1). Catalysed by S-(hydroxymethyl)glutathione dehydrogenase / alcohol dehydrogenase: MARGE09_P1206.
D-Glucose 1-phosphate <=> alpha-D-Glucose. D-Glucose 1-phosphate + H2O <=> alpha-D-Glucose + Orthophosphate (R00947, EC 3.1.3.10). Catalysed by glucose-1-phosphatase: MARGE09_P3257.
alpha-D-Glucose <=> beta-D-Glucose (R01602, EC 5.1.3.3). Catalysed by aldose 1-epimerase: MARGE09_P4102.
D-Glucono-1,5-lactone <=> D-Gluconic acid. D-Glucono-1,5-lactone + H2O <=> D-Gluconic acid (R01519, EC 3.1.1.17). Catalysed by gluconolactonase: MARGE09_P0022.
beta-D-Glucose <=> beta-D-Glucose 6-phosphate. ATP + beta-D-Glucose <=> ADP + beta-D-Glucose 6-phosphate (R01600, EC 2.7.1.2). Catalysed by glucokinase: MARGE09_P3179.
alpha-D-Glucose <=> alpha-D-Glucose 6-phosphate. ATP + alpha-D-Glucose <=> ADP + alpha-D-Glucose 6-phosphate (R01786, EC 2.7.1.2). Catalysed by glucokinase: MARGE09_P3179.
D-Glucose 1-phosphate <=> alpha-D-Glucose 6-phosphate (R00959, EC 5.4.2.2). Catalysed by phosphoglucomutase: MARGE09_P3866; phosphomannomutase / phosphoglucomutase: MARGE09_P0636.
Butanoyl-CoA <=> Crotonoyl-CoA. Butanoyl-CoA + NAD+ <=> Crotonoyl-CoA + NADH + H+ (R01171, EC 1.3.1.44). Catalysed by enoyl-[acyl-carrier protein] reductase / trans-2-enoyl-CoA reductase (NAD+): MARGE09_P1119.
D-Glucuronate <=> D-Fructuronate (R01482, EC 5.3.1.12). Catalysed by glucuronate isomerase: MARGE09_P1774, MARGE09_P2956.
Pyridoxamine <=> Pyridoxal. Pyridoxamine + H2O + Oxygen <=> Pyridoxal + Ammonia + Hydrogen peroxide (R01710, EC 1.4.3.5). Catalysed by pyridoxamine 5'-phosphate oxidase: MARGE09_P3221.
Pyridoxine <=> Pyridoxal. Pyridoxine + Oxygen <=> Pyridoxal + Hydrogen peroxide (R01711, EC 1.4.3.5). Catalysed by pyridoxamine 5'-phosphate oxidase: MARGE09_P3221.
L-Homoserine <=> O-Phospho-L-homoserine. ATP + L-Homoserine <=> ADP + O-Phospho-L-homoserine (R01771, EC 2.7.1.39). Catalysed by phosphoserine / homoserine phosphotransferase: MARGE09_P0578.
O-Phospho-L-homoserine <=> L-Threonine. O-Phospho-L-homoserine + H2O <=> L-Threonine + Orthophosphate (R01466, EC 4.2.3.1). Catalysed by threonine synthase: MARGE09_P1493.
L-Homoserine <=> L-Aspartate 4-semialdehyde. L-Homoserine + NAD+ <=> L-Aspartate 4-semialdehyde + NADH + H+ (R01773, EC 1.1.1.3). Catalysed by homoserine dehydrogenase: MARGE09_P1492.
L-Homoserine <=> L-Aspartate 4-semialdehyde. L-Homoserine + NADP+ <=> L-Aspartate 4-semialdehyde + NADPH + H+ (R01775, EC 1.1.1.3). Catalysed by homoserine dehydrogenase: MARGE09_P1492.
L-Homoserine <=> O-Succinyl-L-homoserine. Succinyl-CoA + L-Homoserine <=> CoA + O-Succinyl-L-homoserine (R01777, EC 2.3.1.46). Catalysed by homoserine O-acetyltransferase/O-succinyltransferase: MARGE09_P2578.
Pectate <=> 4-(4-Deoxy-alpha-D-gluc-4-enuronosyl)-D-galacturonate. Pectate <=> 4-(4-Deoxy-alpha-D-gluc-4-enuronosyl)-D-galacturonate + Pectate (R02361, EC 4.2.2.2). Catalysed by pectate lyase: MARGE09_P0144, MARGE09_P2068, MARGE09_P3984.
D-Mannonate <=> D-Fructuronate. D-Mannonate + NAD+ <=> D-Fructuronate + NADH + H+ (R02454, EC 1.1.1.57). Catalysed by fructuronate reductase: MARGE09_P2957.
epsilon-Caprolactone <=> 6-Hydroxyhexanoic acid. epsilon-Caprolactone + H2O <=> 6-Hydroxyhexanoic acid (R03751, EC 3.1.1.17). Catalysed by gluconolactonase: MARGE09_P0022.
N-Succinyl-LL-2,6-diaminoheptanedioate <=> LL-2,6-Diaminoheptanedioate. N-Succinyl-LL-2,6-diaminoheptanedioate + H2O <=> Succinate + LL-2,6-Diaminoheptanedioate (R02734, EC 3.5.1.18). Catalysed by succinyl-diaminopimelate desuccinylase: MARGE09_P2581.
LL-2,6-Diaminoheptanedioate <=> meso-2,6-Diaminoheptanedioate (R02735, EC 5.1.1.7). Catalysed by diaminopimelate epimerase: MARGE09_P2228.
meso-2,6-Diaminoheptanedioate <=> L-Lysine. meso-2,6-Diaminoheptanedioate <=> L-Lysine + CO2 (R00451, EC 4.1.1.20). Catalysed by diaminopimelate decarboxylase: MARGE09_P2229.
7-Methyl-3-oxo-6-octenoyl-CoA <=> 5-Methylhex-4-enoyl-CoA + Acetyl-CoA. 7-Methyl-3-oxo-6-octenoyl-CoA + CoA <=> 5-Methylhex-4-enoyl-CoA + Acetyl-CoA (R08091, EC 2.3.1.16). Catalysed by acetyl-CoA acyltransferase: MARGE09_P2276.
(2E)-5-Methylhexa-2,4-dienoyl-CoA <=> 3-Hydroxy-5-methylhex-4-enoyl-CoA. (2E)-5-Methylhexa-2,4-dienoyl-CoA + H2O <=> 3-Hydroxy-5-methylhex-4-enoyl-CoA (R08093, EC 4.2.1.17). Catalysed by 3-hydroxyacyl-CoA dehydrogenase / enoyl-CoA hydratase / 3-hydroxybutyryl-CoA epimerase / enoyl-CoA isomerase: MARGE09_P2275.
3-Hydroxy-5-methylhex-4-enoyl-CoA <=> 5-Methyl-3-oxo-4-hexenoyl-CoA. 3-Hydroxy-5-methylhex-4-enoyl-CoA + NAD+ <=> 5-Methyl-3-oxo-4-hexenoyl-CoA + NADH + H+ (R08094, EC 1.1.1.35). Catalysed by 3-hydroxyacyl-CoA dehydrogenase / enoyl-CoA hydratase / 3-hydroxybutyryl-CoA epimerase / enoyl-CoA isomerase: MARGE09_P2275.
5-Methyl-3-oxo-4-hexenoyl-CoA <=> 3-Methylcrotonyl-CoA. 5-Methyl-3-oxo-4-hexenoyl-CoA + CoA <=> 3-Methylcrotonyl-CoA + Acetyl-CoA (R08095, EC 2.3.1.16). Catalysed by acetyl-CoA acyltransferase: MARGE09_P2276.
O-Phospho-L-serine <=> 3-Phosphonooxypyruvate. O-Phospho-L-serine + 2-Oxoglutarate <=> 3-Phosphonooxypyruvate + L-Glutamate (R04173, EC 2.6.1.52). Catalysed by phosphoserine aminotransferase: MARGE09_P1503.
2,3,4,5-Tetrahydrodipicolinate <=> (2S,4S)-4-Hydroxy-2,3,4,5-tetrahydrodipicolinate. 2,3,4,5-Tetrahydrodipicolinate + NAD+ + H2O <=> (2S,4S)-4-Hydroxy-2,3,4,5-tetrahydrodipicolinate + NADH + H+ (R04198, EC 1.17.1.8). Catalysed by 4-hydroxy-tetrahydrodipicolinate reductase: MARGE09_P3000.
2,3,4,5-Tetrahydrodipicolinate <=> (2S,4S)-4-Hydroxy-2,3,4,5-tetrahydrodipicolinate. 2,3,4,5-Tetrahydrodipicolinate + NADP+ + H2O <=> (2S,4S)-4-Hydroxy-2,3,4,5-tetrahydrodipicolinate + NADPH + H+ (R04199, EC 1.17.1.8). Catalysed by 4-hydroxy-tetrahydrodipicolinate reductase: MARGE09_P3000.
Protoanemonin <=> cis-Acetylacrylate. Protoanemonin + H2O <=> cis-Acetylacrylate (R05510, EC 3.1.1.45). Catalysed by carboxymethylenebutenolidase: MARGE09_P0918.
2,3,4,5-Tetrahydrodipicolinate <=> N-Succinyl-2-L-amino-6-oxoheptanedioate. Succinyl-CoA + 2,3,4,5-Tetrahydrodipicolinate + H2O <=> CoA + N-Succinyl-2-L-amino-6-oxoheptanedioate (R04365, EC 2.3.1.117). Catalysed by 2,3,4,5-tetrahydropyridine-2,6-dicarboxylate N-succinyltransferase: MARGE09_P2582.
N-Succinyl-LL-2,6-diaminoheptanedioate <=> N-Succinyl-2-L-amino-6-oxoheptanedioate. N-Succinyl-LL-2,6-diaminoheptanedioate + 2-Oxoglutarate <=> N-Succinyl-2-L-amino-6-oxoheptanedioate + L-Glutamate (R04475, EC 2.6.1.17). Catalysed by acetylornithine/N-succinyldiaminopimelate aminotransferase: MARGE09_P3476; N-succinyldiaminopimelate aminotransferase: MARGE09_P1721.
cis-4-Carboxymethylenebut-2-en-4-olide <=> 2-Maleylacetate. cis-4-Carboxymethylenebut-2-en-4-olide + H2O <=> 2-Maleylacetate (R03893, EC 3.1.1.45). Catalysed by carboxymethylenebutenolidase: MARGE09_P0918.
1,2-Dichloroethane <=> 2-Chloroethanol. 1,2-Dichloroethane + H2O <=> 2-Chloroethanol + Hydrochloric acid (R05284, EC 3.8.1.5). Catalysed by haloalkane dehalogenase: MARGE09_P0048.
trans-1,3-Dichloropropene <=> trans-3-Chloro-2-propene-1-ol. trans-1,3-Dichloropropene + H2O <=> trans-3-Chloro-2-propene-1-ol + Hydrochloric acid (R05367, EC 3.8.1.5). Catalysed by haloalkane dehalogenase: MARGE09_P0048.
trans-3-Chloro-2-propene-1-ol <=> trans-3-Chloroallyl aldehyde. trans-3-Chloro-2-propene-1-ol + NAD+ <=> trans-3-Chloroallyl aldehyde + NADH + H+ (R05233, EC 1.1.1.1). Catalysed by S-(hydroxymethyl)glutathione dehydrogenase / alcohol dehydrogenase: MARGE09_P1206.
cis-1,3-Dichloropropene <=> cis-3-Chloro-2-propene-1-ol. cis-1,3-Dichloropropene + H2O <=> cis-3-Chloro-2-propene-1-ol + Hydrochloric acid (R05368, EC 3.8.1.5). Catalysed by haloalkane dehalogenase: MARGE09_P0048.
cis-3-Chloro-2-propene-1-ol <=> cis-3-Chloroallyl aldehyde. cis-3-Chloro-2-propene-1-ol + NAD+ <=> cis-3-Chloroallyl aldehyde + NADH + H+ (R05234, EC 1.1.1.1). Catalysed by S-(hydroxymethyl)glutathione dehydrogenase / alcohol dehydrogenase: MARGE09_P1206.
1,3,4,6-Tetrachloro-1,4-cyclohexadiene <=> 2,4,5-Trichloro-2,5-cyclohexadiene-1-ol. 1,3,4,6-Tetrachloro-1,4-cyclohexadiene + H2O <=> 2,4,5-Trichloro-2,5-cyclohexadiene-1-ol + Hydrochloric acid (R05369, EC 3.8.1.5). Catalysed by haloalkane dehalogenase: MARGE09_P0048.
2,4,5-Trichloro-2,5-cyclohexadiene-1-ol <=> 2,5-Dichloro-2,5-cyclohexadiene-1,4-diol. 2,4,5-Trichloro-2,5-cyclohexadiene-1-ol + H2O <=> 2,5-Dichloro-2,5-cyclohexadiene-1,4-diol + Hydrochloric acid (R05370, EC 3.8.1.5). Catalysed by haloalkane dehalogenase: MARGE09_P0048.
Benzoylacetyl-CoA <=> Benzoyl-CoA. Benzoylacetyl-CoA + CoA <=> Benzoyl-CoA + Acetyl-CoA (R05506, EC 2.3.1.16). Catalysed by acetyl-CoA acyltransferase: MARGE09_P2276.
cis-2-Chloro-4-carboxymethylenebut-2-en-1,4-olide <=> 2-Chloromaleylacetate. cis-2-Chloro-4-carboxymethylenebut-2-en-1,4-olide + H2O <=> 2-Chloromaleylacetate (R05511, EC 3.1.1.45). Catalysed by carboxymethylenebutenolidase: MARGE09_P0918.
trans-4-Carboxymethylenebut-2-en-4-olide <=> 2-Maleylacetate. trans-4-Carboxymethylenebut-2-en-4-olide + H2O <=> 2-Maleylacetate (R06838, EC 3.1.1.45). Catalysed by carboxymethylenebutenolidase: MARGE09_P0918.
Urea-1-carboxylate <=> CO2. Urea-1-carboxylate + H2O <=> 2 CO2 + 2 Ammonia (R00005, EC 3.5.1.54). Catalysed by allophanate hydrolase: MARGE09_P3958.
D-Mannonate <=> 2-Dehydro-3-deoxy-D-gluconate. D-Mannonate <=> 2-Dehydro-3-deoxy-D-gluconate + H2O (R05606, EC 4.2.1.8). Catalysed by mannonate dehydratase: MARGE09_P0403; mannonate dehydratase: MARGE09_P1772.
2,5-Dichloro-carboxymethylenebut-2-en-4-olide <=> 2,5-Dichloro-4-oxohex-2-enedioate. 2,5-Dichloro-carboxymethylenebut-2-en-4-olide + H2O <=> 2,5-Dichloro-4-oxohex-2-enedioate (R06835, EC 3.1.1.45). Catalysed by carboxymethylenebutenolidase: MARGE09_P0918.
1-Hydroxymethylnaphthalene <=> 1-Naphthaldehyde. 1-Hydroxymethylnaphthalene + NAD+ <=> 1-Naphthaldehyde + NADH + H+ (R06917, EC 1.1.1.1). Catalysed by S-(hydroxymethyl)glutathione dehydrogenase / alcohol dehydrogenase: MARGE09_P1206.
(2-Naphthyl)methanol <=> 2-Naphthaldehyde. (2-Naphthyl)methanol + NAD+ <=> 2-Naphthaldehyde + NADH + H+ (R06927, EC 1.1.1.1). Catalysed by S-(hydroxymethyl)glutathione dehydrogenase / alcohol dehydrogenase: MARGE09_P1206.
beta-1,2,3,4,5,6-Hexachlorocyclohexane <=> beta-2,3,4,5,6-Pentachlorocyclohexanol. beta-1,2,3,4,5,6-Hexachlorocyclohexane + H2O <=> beta-2,3,4,5,6-Pentachlorocyclohexanol + Hydrochloric acid (R07669, EC 3.8.1.5). Catalysed by haloalkane dehalogenase: MARGE09_P0048.
beta-2,3,4,5,6-Pentachlorocyclohexanol <=> beta-2,3,5,6-Tetrachloro-1,4-cyclohexanediol. beta-2,3,4,5,6-Pentachlorocyclohexanol + H2O <=> beta-2,3,5,6-Tetrachloro-1,4-cyclohexanediol + Hydrochloric acid (R07670, EC 3.8.1.5). Catalysed by haloalkane dehalogenase: MARGE09_P0048.
5-Fluoromuconolactone <=> 2-Maleylacetate. 5-Fluoromuconolactone + H2O <=> 2-Maleylacetate + Hydrofluoric acid (R08120, EC 3.1.1.45). Catalysed by carboxymethylenebutenolidase: MARGE09_P0918.
4-Fluoromuconolactone <=> 2-Maleylacetate. 4-Fluoromuconolactone + H2O <=> 2-Maleylacetate + Hydrofluoric acid (R08121, EC 3.1.1.45). Catalysed by carboxymethylenebutenolidase: MARGE09_P0918.
2,3,5-Trichlorodienelactone <=> 2,3,5-Trichloromaleylacetate. 2,3,5-Trichlorodienelactone + H2O <=> 2,3,5-Trichloromaleylacetate (R09136, EC 3.1.1.45). Catalysed by carboxymethylenebutenolidase: MARGE09_P0918.
3-Chloro-2-methyldienelactone <=> 3-Chloro-2-methylmaleylacetate. 3-Chloro-2-methyldienelactone + H2O <=> 3-Chloro-2-methylmaleylacetate (R09220, EC 3.1.1.45). Catalysed by carboxymethylenebutenolidase: MARGE09_P0918.
2-Chloro-5-methyl-cis-dienelactone <=> 2-Chloro-5-methylmaleylacetate. 2-Chloro-5-methyl-cis-dienelactone + H2O <=> 2-Chloro-5-methylmaleylacetate (R09222, EC 3.1.1.45). Catalysed by carboxymethylenebutenolidase: MARGE09_P0918.
3,24-Dioxocholest-4-en-26-oyl-CoA <=> 3-Oxochol-4-en-24-oyl-CoA. 3,24-Dioxocholest-4-en-26-oyl-CoA + CoA <=> 3-Oxochol-4-en-24-oyl-CoA + Propanoyl-CoA (R13467, EC 2.3.1.16). Catalysed by acetyl-CoA acyltransferase: MARGE09_P2276.
3,22-Dioxochol-4-en-24-oyl-CoA <=> 3-Oxopregnene-20-carboxyl-CoA. 3,22-Dioxochol-4-en-24-oyl-CoA + CoA <=> 3-Oxopregnene-20-carboxyl-CoA + Acetyl-CoA (R13471, EC 2.3.1.16). Catalysed by acetyl-CoA acyltransferase: MARGE09_P2276.
3-[(3aS,4S,5R,7aS)-5-Hydroxy-7a-methyl-1-oxooctahydro-1H-inden-4-yl]-3-oxopropanoyl-CoA <=> (3aS,4S,5R,7aS)-5-Hydroxy-7a-methyl-1-oxooctahydro-1H-indene-4-carboxyl-CoA + Acetyl-CoA. 3-[(3aS,4S,5R,7aS)-5-Hydroxy-7a-methyl-1-oxooctahydro-1H-inden-4-yl]-3-oxopropanoyl-CoA + CoA <=> (3aS,4S,5R,7aS)-5-Hydroxy-7a-methyl-1-oxooctahydro-1H-indene-4-carboxyl-CoA + Acetyl-CoA (R13479, EC 2.3.1.16). Catalysed by acetyl-CoA acyltransferase: MARGE09_P2276.
9-Carboxy-6-methyl-3,7-dioxononanoyl-CoA <=> 7-Carboxy-4-methyl-5-oxoheptanoyl-CoA. 9-Carboxy-6-methyl-3,7-dioxononanoyl-CoA + CoA <=> 7-Carboxy-4-methyl-5-oxoheptanoyl-CoA + Acetyl-CoA (R13483, EC 2.3.1.16). Catalysed by acetyl-CoA acyltransferase: MARGE09_P2276.
Guanidine <=> Carboxyguanidine. ATP + Guanidine + HCO3- <=> ADP + Orthophosphate + Carboxyguanidine (R13626, EC 6.3.4.26). Catalysed by urea/guanidine carboxylase: MARGE09_P3957.

[Other genes on the map]
MARGE09_P2825: 4-deoxy-L-threo-5-hexosulose-uronate ketol-isomerase [K01815; EC 5.3.1.17]

[Modules complete in this genome]
Ectoine biosynthesis, aspartate => ectoine (M00033)
Pentose phosphate pathway, non-oxidative phase, fructose-6P => ribose-5P (M00007)
Assimilatory nitrate reduction, nitrate => ammonia (M00531)
CAM (Crassulacean acid metabolism), dark (M00168)
